Cardiolipin Biosynthesis CL(10:0/13:0/i-14:0/a-17:0) (SMP0599153)

Organism: Rattus norvegicus
Category: Metabolite Pathway / Metabolic
Propagated by homology from SMP0177292

Description
Cardiolipin (CL) is an important component of the inner mitochondrial membrane where it constitutes about 20% of the total lipid composition. It is essential for the optimal function of numerous enzymes that are involved in mitochondrial energy metabolism (Wikipedia). Cardiolipin biosynthesis occurs mainly in the mitochondria, but there also exists an alternative synthesis route for CDP-diacylglycerol that takes place in the endoplasmic reticulum. This second route may supplement this pathway. All membrane-localized enzymes are coloured dark green in the image. First, dihydroxyacetone phosphate (or glycerone phosphate) from glycolysis is used by the cytosolic enzyme glycerol-3-phosphate dehydrogenase [NAD(+)] to synthesize sn-glycerol 3-phosphate. Second, the mitochondrial outer membrane enzyme glycerol-3-phosphate acyltransferase esterifies an acyl-group to the sn-1 position of sn-glycerol 3-phosphate to form 1-acyl-sn-glycerol 3-phosphate (lysophosphatidic acid or LPA). Third, the enzyme 1-acyl-sn-glycerol-3-phosphate acyltransferase converts LPA into phosphatidic acid (PA or 1,2-diacyl-sn-glycerol 3-phosphate) by esterifying an acyl-group to the sn-2 position of the glycerol backbone. PA is then transferred to the inner mitochondrial membrane to continue cardiolipin synthesis. Fourth, magnesium-dependent phosphatidate cytidylyltransferase catalyzes the conversion of PA into CDP-diacylglycerol. Fifth, CDP-diacylglycerol--glycerol-3-phosphate 3-phosphatidyltransferase synthesizes phosphatidylglycerophosphate (PGP). Sixth, phosphatidylglycerophosphatase and protein-tyrosine phosphatase dephosphorylates PGP to form phosphatidylglycerol (PG). Last, cardiolipin synthase catalyzes the synthesis of cardiolipin by transferring a phosphatidyl group from a second CDP-diacylglycerol to PG. It requires a divalent metal cation cofactor.

References
PMID 15057822, PMID 22673903, PMID 15489334, PMID 15632090